# Cardiolipin Biosynthesis CL(a-13:0/i-24:0/i-18:0/i-21:0) (SMP0049030, PW049938)

Organism: Homo sapiens
Category: Disease

## Description
Cardiolipin (CL) is an important component of the inner mitochondrial membrane where it constitutes about 20% of the total lipid composition. It is essential for the optimal function of numerous enzymes that are involved in mitochondrial energy metabolism. (Wikipedia) Cardiolipin biosynthesis occurs mainly in the mitochondria, but there also exists an alternative synthesis route for CDP-diacylglycerol that takes place in the endoplasmic reticulum. This second route may supplement this pathway. All membrane-localized enzymes are coloured dark green in the image. First, dihydroxyacetone phosphate (or glycerone phosphate) from glycolysis is used by the cytosolic enzyme glycerol-3-phosphate dehydrogenase [NAD(+)] to synthesize sn-glycerol 3-phosphate. Second, the mitochondrial outer membrane enzyme glycerol-3-phosphate acyltransferase esterifies an acyl-group to the sn-1 position of sn-glycerol 3-phosphate to form 1-acyl-sn-glycerol 3-phosphate (lysophosphatidic acid or LPA). Third, the enzyme 1-acyl-sn-glycerol-3-phosphate acyltransferase converts LPA into phosphatidic acid (PA or 1,2-diacyl-sn-glycerol 3-phosphate) by esterifying an acyl-group to the sn-2 position of the glycerol backbone. PA is then transferred to the inner mitochondrial membrane to continue cardiolipin synthesis. Fourth, magnesium-dependent phosphatidate cytidylyltransferase catalyzes the conversion of PA into CDP-diacylglycerol. Fifth, CDP-diacylglycerol--glycerol-3-phosphate 3-phosphatidyltransferase synthesizes phosphatidylglycerophosphate (PGP). Sixth, phosphatidylglycerophosphatase and protein-tyrosine phosphatase dephosphorylates PGP to form phosphatidylglycerol (PG). Last, cardiolipin synthase catalyzes the synthesis of cardiolipin by transferring a phosphatidyl group from a second CDP-diacylglycerol to PG. It requires a divalent metal cation cofactor. Newly synthesized cardiolipins undergo remodeling, a process carried out by the enzyme tafazzin. A mutated tafazzin gene disrupts this post-synthetic remodeling and causes Barth syndrome (BTHS), an X-linked human disease (PMID: 16973164). BTHS patients seem to lack acyl specificity and consequently, many potential cardiolipin species can exist (PMID: 16226238).

## Proteins
Phosphatidate cytidylyltransferase 2 (CDS2, O95674); Cardiolipin synthase (CRLS1, Q9UJA2); CDP-diacylglycerol--glycerol-3-phosphate 3-phosphatidyltransferase, mitochondrial (PGS1, Q32NB8); Glycerol-3-phosphate acyltransferase 1, mitochondrial (GPAM, Q9HCL2); Glycerol-3-phosphate dehydrogenase [NAD(+)], cytoplasmic (GPD1, P21695); Phosphatidylglycerophosphatase and protein-tyrosine phosphatase 1 (PTPMT1, Q8WUK0); 1-acyl-sn-glycerol-3-phosphate acyltransferase epsilon (AGPAT5, Q9NUQ2)

## Metabolites
Anteisotridecanoyl-CoA; CDP-DG(a-13:0/i-24:0); CDP-DG(i-18:0/i-21:0); CL(a-13:0/i-24:0/i-18:0/i-21:0); Coenzyme A; Cytidine monophosphate; Cytidine triphosphate; Dihydroxyacetone phosphate; Glycerol 3-phosphate; Hydrogen Ion; Isotetracosanoyl-CoA; LPA(a-13:0/0:0); NAD; NADH; PA(a-13:0/i-24:0); PG(a-13:0/i-24:0); PGP(a-13:0/i-24:0); Phosphate; Pyrophosphate; Water

## Steps
1. NADH + Dihydroxyacetone phosphate + Hydrogen Ion => NAD + Glycerol 3-phosphate; enzyme: Glycerol-3-phosphate dehydrogenase [NAD(+)], cytoplasmic (GPD1)
2. Anteisotridecanoyl-CoA + Glycerol 3-phosphate => Coenzyme A + LPA(a-13:0/0:0); enzyme: Glycerol-3-phosphate acyltransferase 1, mitochondrial (GPAM)
3. Isotetracosanoyl-CoA + LPA(a-13:0/0:0) => Coenzyme A + PA(a-13:0/i-24:0); enzyme: 1-acyl-sn-glycerol-3-phosphate acyltransferase epsilon (AGPAT5)
4. PA(a-13:0/i-24:0) + Cytidine triphosphate => CDP-DG(a-13:0/i-24:0) + Pyrophosphate; enzyme: Phosphatidate cytidylyltransferase 2 (CDS2); EC 2.7.7.41
5. CDP-DG(a-13:0/i-24:0) + Glycerol 3-phosphate => Cytidine monophosphate + PGP(a-13:0/i-24:0); enzyme: CDP-diacylglycerol--glycerol-3-phosphate 3-phosphatidyltransferase, mitochondrial (PGS1); EC 2.7.8.5
6. Water + PGP(a-13:0/i-24:0) => PG(a-13:0/i-24:0) + Phosphate; enzyme: Phosphatidylglycerophosphatase and protein-tyrosine phosphatase 1 (PTPMT1)
7. CDP-DG(i-18:0/i-21:0) + PG(a-13:0/i-24:0) => Cytidine monophosphate + CL(a-13:0/i-24:0/i-18:0/i-21:0); enzyme: Cardiolipin synthase (CRLS1)

## Linked pathways
Glycolysis via Dihydroxyacetone phosphate

## References
PMID 16678169, PMID 21173190, PMID 22409430, PMID 18238778, PMID 16460752, PMID 24549054, PMID 7772607, PMID 14702039, PMID 17974005